Isoquinoline alkaloid biosynthesis in Cutibacterium acnes HL037PA1
Subsystem of AGORA2 Cutibacterium acnes HL037PA1, a genome-scale metabolic model of Cutibacterium acnes HL037PA1, version 2.01. It holds 3 reactions and 4 genes.

- 1,2-Dehydroreticulinium + Nicotinamide adenine dinucleotide phosphate - reduced <-> Nicotinamide adenine dinucleotide phosphate + (R)-Reticuline in the cytosol. (R)-reticuline:NADP+ oxidoreductase, encoded by WP_002525041.1 or WP_002516174.1.
- S-Adenosyl-L-methionine + Phospholipid olefinic fatty acid <-> S-Adenosyl-L-homocysteine + proton + Phospholipid methylene fatty acid in the cytosol. S-Adenosyl-L-methionine:unsaturated-phospholipid methyltransferase, encoded by HMPREF9620_RS10330.
- S-Adenosyl-L-methionine + Myricetin <-> S-Adenosyl-L-homocysteine + proton + 3-O-Methylmyricetin in the cytosol. S-adenosyl-L-methionine:myricetin O-methyltransferase, encoded by WP_002544181.1.